EMBL GEMs Cardiobacterium valvarum F0432: Alternate Carbon Metabolism
Organism: Cardiobacterium valvarum F0432
54 reactions and 43 genes.
The model file names no subsystems; reactions are grouped by the subsystem or pathway that their identifiers have in BiGG, VMH, KEGG or MetaCyc, so a group may be only a fragment of its pathway.

1. S-Propane-1,2-diol facilitated transport (12PPDt)
   (S)-Propane-1,2-diol [extracellular space] ⇌ (S)-Propane-1,2-diol [cytosol]

2. Lacaldehyde reductase (S-propane-1,2-diol forming) (LCARS), EC 1.1.1.77
   H+ + L-Lactaldehyde + NADH ⇌ (S)-Propane-1,2-diol + NAD+  (cytosol)
   Genes: WP_006985833.1

3. Arabinose-5-phosphate isomerase (A5PISO), EC 5.3.1.13
   D-Ribulose 5-phosphate ⇌ D-Arabinose 5-phosphate  (cytosol)
   Genes: WP_006984931.1

4. N-acetylmuramate 6-phosphate hydrolase (ACM6PH), EC 4.2.1.126
   N-acetylmuramate 6-phosphate + H2O → N-Acetyl-D-glucosamine 6-phosphate + D-Lactate  (cytosol)

5. N-acetylglucosamine-6-phosphate deacetylase (AGDC), EC 3.5.1.25
   N-Acetyl-D-glucosamine 6-phosphate + H2O → Acetate + D-Glucosamine 6-phosphate  (cytosol)
   Genes: WP_006985468.1

6. Glucosamine-6-phosphate deaminase (G6PDA), EC 3.5.99.6
   D-Glucosamine 6-phosphate + H2O → D-Fructose 6-phosphate + Ammonium  (cytosol)
   Genes: WP_006984414.1

7. Mannitol-1-phosphate 5-dehydrogenase (M1PD), EC 1.1.1.17
   D-Mannitol 1-phosphate + NAD+ ⇌ D-Fructose 6-phosphate + H+ + NADH  (cytosol)
   Genes: WP_006984391.1

8. Mannose-6-phosphate isomerase (MAN6PI), EC 5.3.1.8
   D-Mannose 6-phosphate ⇌ D-Fructose 6-phosphate  (cytosol)
   Genes: WP_006985836.1

9. Sorbitol-6-phosphate dehydrogenase (SBTPD), EC 1.1.1.140
   NAD+ + D-Sorbitol 6-phosphate ⇌ D-Fructose 6-phosphate + H+ + NADH  (cytosol)
   Genes: WP_006985687.1

10. Alcohol dehydrogenase (methanol) (ALCD1), EC 1.1.1.244
   Methanol + NAD+ ⇌ Formaldehyde + H+ + NADH  (cytosol)
   Genes: WP_006985833.1

11. Alcohol dehydrogenase (butanol) (ALCD4), EC 1.1.1, 1.1.1.-
   NAD+ + Butanol ⇌ Butanal + H+ + NADH  (cytosol)
   Genes: WP_006985833.1

12. L-fucose isomerase (ARABDI), EC 5.3.1.3
   D Arabinose ⇌ D-Ribulose  (cytosol)
   Genes: WP_006984118.1

13. 3,5-cyclic-nucleotide phosphodiesterase (CDGUNPD)
   H2O + Cyclic diguanosine monophosphate → H+ + 5-Phosphoguanylyl(3->5)guanosine  (cytosol)
   Genes: WP_006985532.1 or WP_006986223.1

14. 2,3-diaminopropionate amonnia lyase (DAPAL), EC 4.3.1.15
   2,3-diaminopropionate + H2O → 2 Ammonium + Pyruvate  (cytosol)
   Genes: WP_006984810.1

15. Diacetylchitobiose-6-phosphate hydrolase (DC6PH)
   Diacetylchitobiose-6-phosphate + H2O → N-Acetyl-D-glucosamine + N-Acetyl-D-glucosamine 6-phosphate  (cytosol)

16. Dihydroxyacetone phosphotransferase (DHAPT), EC 2.7.1.121
   Dihydroxyacetone + Phosphoenolpyruvate → Dihydroxyacetone phosphate + Pyruvate  (cytosol)
   Genes: WP_006984423.1 and WP_006984424.1 and WP_006987013.1 and WP_006987014.1 and WP_006987016.1

17. Glycerol-3-phosphate dehydrogenase (NADP) (G3PD2), EC 1.1.1.94
   Glycerol 3-phosphate + NADP+ ⇌ Dihydroxyacetone phosphate + H+ + NADPH  (cytosol)
   Genes: WP_006984482.1

18. Deoxyribokinase (DRBK), EC 2.7.1.15
   ATP + Deoxyribose → 2-Deoxy-D-ribose 5-phosphate + ADP + H+  (cytosol)
   Genes: WP_006985609.1

19. Deoxyribose-phosphate aldolase (DRPA), EC 4.1.2.4
   2-Deoxy-D-ribose 5-phosphate → Acetaldehyde + Glyceraldehyde 3-phosphate  (cytosol)
   Genes: WP_006985606.1

20. Phosphopentomutase 2 (deoxyribose) (PPM2), EC 5.4.2.7
   2-Deoxy-D-ribose 1-phosphate ⇌ 2-Deoxy-D-ribose 5-phosphate  (cytosol)

21. Beta-fructofuranosidase (FFSD), EC 3.2.1.26
   H2O + Sucrose 6-phosphate → D-Fructose + D-Glucose 6-phosphate  (cytosol)
   Genes: WP_006984752.1

22. Hexokinase (D-fructose:ATP) (HEX7), EC 2.7.1.4
   ATP + D-Fructose → ADP + D-Fructose 6-phosphate + H+  (cytosol)
   Genes: WP_006985991.1

23. Alpha,alpha-trehalose-phosphate synthase (UDP-forming) (TRE6PS), EC 2.4.1.15
   D-Glucose 6-phosphate + UDPglucose → H+ + Alpha,alpha'-Trehalose 6-phosphate + UDP  (cytosol)

24. Trehalose-6-phosphate hydrolase (TRE6PH), EC 3.2.1.93
   H2O + Alpha,alpha'-Trehalose 6-phosphate → D-Glucose 6-phosphate + D-Glucose  (cytosol)
   Genes: WP_006984054.1

25. Fructose-1-phosphate kinase (FRUK), EC 2.7.1.56
   ATP + D-Fructose 1-phosphate → ADP + D-Fructose 1,6-bisphosphate + H+  (cytosol)
   Genes: WP_006985995.1

26. D-galactose 1-phosphatase (GAL1PPpp), EC 3.1.3.94
   Alpha-D-Galactose 1-phosphate + H2O → D-Galactose + Phosphate  (periplasm)
   Genes: WP_006985234.1

27. A-galactosidase (melibiose) (GALS3), EC 3.2.1.22
   H2O + Melibiose → D-Galactose + D-Glucose  (cytosol)
   Genes: WP_040389315.1

28. Galactokinase (GALKr), EC 2.7.1.6
   ATP + D-Galactose ⇌ ADP + Alpha-D-Galactose 1-phosphate + H+  (cytosol)

29. UDPglucose--hexose-1-phosphate uridylyltransferase (UGLT), EC 2.7.7.12
   Alpha-D-Galactose 1-phosphate + UDPglucose ⇌ D-Glucose 1-phosphate + UDPgalactose  (cytosol)

30. UDPglucose 4-epimerase (UDPG4E), EC 5.1.3.2
   UDPglucose ⇌ UDPgalactose  (cytosol)
   Genes: WP_006985355.1 or WP_006986251.1

31. Glycerol kinase (GLYK), EC 2.7.1.30
   ATP + Glycerol → ADP + Glycerol 3-phosphate + H+  (cytosol)
   Genes: WP_006984278.1

32. Gluconokinase (GNK), EC 2.7.1.12
   ATP + D-Gluconate → 6-Phospho-D-gluconate + ADP + H+  (cytosol)
   Genes: WP_006985275.1

33. Glucuronate isomerase (D-glucuronate) (GUI1), EC 5.3.1.12
   D-Glucuronate ⇌ D-Fructuronate  (cytosol)

34. Mannonate oxidoreductase (MANAO), EC 1.1.1.57
   D-Mannonate + NAD+ ⇌ D-Fructuronate + H+ + NADH  (cytosol)
   Genes: WP_006986074.1

35. Hydroxypyruvate reductase (NADH) (HPYRRx), EC 1.1.1.81
   H+ + Hydroxypyruvate + NADH → (R)-Glycerate + NAD+  (cytosol)
   Genes: WP_006985622.1 or WP_050809129.1

36. Tartronate semialdehyde reductase (TRSARr), EC 1.1.1.60
   2-Hydroxy-3-oxopropanoate + H+ + NADH ⇌ (R)-Glycerate + NAD+  (cytosol)
   Genes: WP_006986256.1

37. 2-methylcitrate dehydratase (MCITD), EC 4.2.1.79
   2-Methylcitrate → Cis-2-Methylaconitate + H2O  (cytosol)

38. 2-methylisocitrate dehydratase (MICITDr), EC 4.2.1.99
   Cis-2-Methylaconitate + H2O ⇌ Methylisocitrate  (cytosol)
   Genes: WP_006985007.1

39. Maltodextrin glucosidase (maltoheptaose) (MLTG5), EC 3.2.1.20
   H2O + Maltoheptaose → D-Glucose + Maltohexaose  (cytosol)
   Genes: WP_040389315.1

40. Maltodextrin glucosidase (maltohexaose) (MLTG4), EC 3.2.1.20
   H2O + Maltohexaose → D-Glucose + Maltopentaose  (cytosol)
   Genes: WP_040389315.1

41. Maltodextrin glucosidase (maltopentaose) (MLTG3), EC 3.2.1.74
   H2O + Maltopentaose → D-Glucose + Maltotetraose  (cytosol)
   Genes: WP_040389315.1

42. Maltodextrin glucosidase (maltotetraose) (MLTG2)
   H2O + Maltotetraose → D-Glucose + Maltotriose  (cytosol)
   Genes: WP_040389315.1

43. Maltodextrin glucosidase (maltotriose) (MLTG1), EC 3.2.1.20
   H2O + Maltotriose → D-Glucose + Maltose  (cytosol)
   Genes: WP_040389315.1

44. D-mannonate hydrolyase (MNNH), EC 4.2.1.8
   D-Mannonate → 2-Dehydro-3-deoxy-D-gluconate + H2O  (cytosol)
   Genes: WP_006986081.1

45. 2-dehydro-3-deoxygluconokinase (DDGLK), EC 2.7.1.45
   2-Dehydro-3-deoxy-D-gluconate + ATP → 2-Dehydro-3-deoxy-D-gluconate 6-phosphate + ADP + H+  (cytosol)
   Genes: WP_006986070.1

46. 2-Oxobutanoate formate lyase (OBTFL), EC 2.3.1.54
   2-Oxobutanoate + CoA → Formate + Propanoyl-CoA  (cytosol)
   Genes: WP_040389093.1 or (WP_040389093.1 and WP_050809075.1)

47. Pyruvate synthase (POR3b)
   2-Oxobutanoate + CoA + Ferredoxin (oxidized form 4:2) ⇌ CO2 + H+ + Propanoyl-CoA + Ferredoxin (reduced form 4:2)  (cytosol)

48. Phosphate acetyltransferase (PTA2), EC 2.3.1.8
   Phosphate + Propanoyl-CoA → CoA + Propanoyl phosphate  (cytosol)
   Genes: WP_040388833.1

49. Propionate kinase (PPAKr), EC 2.7.2.15
   ADP + Propanoyl phosphate ⇌ ATP + Propionate (n-C3:0)  (cytosol)
   Genes: WP_040388834.1

50. Acetate-CoA ligase (ADP-forming) (ACCOAL), EC 6.2.1.13
   ATP + CoA + Propionate (n-C3:0) → ADP + Phosphate + Propanoyl-CoA  (cytosol)

51. Phosphoglycolate phosphatase (PGLYCP), EC 3.1.3.18
   2-Phosphoglycolate + H2O → Glycolate + Phosphate  (cytosol)
   Genes: WP_006984490.1 or WP_006984929.1

52. Phosphopentomutase (PPM), EC 5.4.2, 5.4.2.2, 5.4.2.7
   Alpha-D-Ribose 1-phosphate ⇌ Alpha-D-Ribose 5-phosphate  (cytosol)
   Genes: WP_006985339.1

53. Ribokinase (RBK), EC 2.7.1.15
   ATP + D-Ribose → ADP + H+ + Alpha-D-Ribose 5-phosphate  (cytosol)

54. Sucrose hydrolyzing enzyme (SUCR), EC 3.2.1.48
   H2O + Sucrose → D-Fructose + D-Glucose  (cytosol)
   Genes: WP_006984752.1

Genes: WP_006984931.1, WP_006985468.1, WP_006985833.1, WP_006984118.1, WP_006985532.1, WP_006986223.1, WP_006984810.1, WP_006986070.1, WP_006984423.1, WP_006984424.1, WP_006987013.1, WP_006987014.1, WP_006987016.1, WP_006985609.1, WP_006985606.1, WP_006984752.1, WP_006985995.1, WP_006984482.1, WP_006984414.1, WP_006985234.1, WP_040389315.1, WP_006984278.1, WP_006985275.1, WP_006985991.1, WP_006985622.1, WP_050809129.1, WP_006984391.1, WP_006985836.1, WP_006986074.1, WP_006985007.1, WP_006986081.1, WP_040389093.1, WP_050809075.1, WP_006984490.1, WP_006984929.1, WP_040388834.1, WP_006985339.1, WP_040388833.1, WP_006985687.1, WP_006984054.1, WP_006986256.1, WP_006985355.1, WP_006986251.1